pyruvate fermentation to butanol I in an organism or community that the file does not name
Subsystem of filtered-Reactions.tbl (DriesClose/Validation-PaRMMoSaHN), a genome-scale metabolic model of an organism or community that the file does not name. It holds 31 reactions and 15 genes.

- 2 Acetyl-CoA <-> CoA + Acetoacetyl-CoA in the cytosol. Acetyl-CoA:acetyl-CoA C-acetyltransferase (EC 2.3.1.16, 2.3.1.9), encoded by NOEMGP_10645 or NOEMGP_14215 or NOEMGP_15040. KEGG R00238; MetaNetX MNXR95194.
- NAD + (S)-3-Hydroxybutyryl-CoA <-> H+ + NADH + Acetoacetyl-CoA in the cytosol. (S)-3-Hydroxybutanoyl-CoA:NAD+ oxidoreductase (EC 1.1.1.35), encoded by NOEMGP_10635 or NOEMGP_14205 or NOEMGP_15045. KEGG R01975; MetaNetX MNXR100541.
- NADP + Ethanol <-> H+ + NADPH + Acetaldehyde in the cytosol. Ethanol:NADP+ oxidoreductase (EC 1.1.1.2), encoded by NOEMGP_01005 or NOEMGP_01010 or NOEMGP_06640. KEGG R00746; MetaNetX MNXR95726.
- NADP + Glycerol <-> H+ + NADPH + D-Glyceraldehyde in the cytosol. Glycerol:NADP+ oxidoreductase (EC 1.1.1.2), encoded by NOEMGP_01005 or NOEMGP_01010 or NOEMGP_06640. KEGG R01041; MetaNetX MNXR95711.
- NAD + CoA + Butanal <-> H+ + NADH + Butyryl-CoA in the cytosol. butanal:NAD+ oxidoreductase (CoA-acylating) (EC 1.2.1.57), encoded by NOEMGP_11310 or NOEMGP_12045 or NOEMGP_12995. KEGG R01172; MetaNetX MNXR96320.
- NADP + CoA + Butanal <-> H+ + NADPH + Butyryl-CoA in the cytosol. butanal:NADP+ oxidoreductase (CoA-acylating) (EC 1.2.1.57), encoded by NOEMGP_11310 or NOEMGP_12045 or NOEMGP_12995. KEGG R01173; MetaNetX MNXR106851.
- Acetyl-CoA + Butyryl-CoA <-> CoA + 3-Oxohexanoyl-CoA in the cytosol. butanoyl-CoA:acetyl-CoA C-butanoyltransferase (EC 2.3.1.9, 2.3.1.16), encoded by NOEMGP_10645 or NOEMGP_14215 or NOEMGP_15040. KEGG R01177; MetaNetX MNXR95196.
- NAD + (S)-Hydroxyhexanoyl-CoA <-> H+ + NADH + 3-Oxohexanoyl-CoA in the cytosol. (S)-Hydroxyhexanoyl-CoA:NAD+ oxidoreductase (EC 1.1.1.35), encoded by NOEMGP_10635 or NOEMGP_14205 or NOEMGP_15045. KEGG R04748; MetaNetX MNXR100543.
- NADP + Tryptophol <-> H+ + NADPH + Indoleacetaldehyde in the cytosol. indole-3-ethanol:NADP+ oxidoreductase (EC 1.1.1.2), encoded by NOEMGP_01005 or NOEMGP_01010 or NOEMGP_06640. KEGG R02680; MetaNetX MNXR107662.
- (S)-3-Hydroxybutyryl-CoA <-> H2O + Crotonyl-CoA in the cytosol. (S)-3-Hydroxybutanoyl-CoA hydro-lyase (EC 4.2.1.150), no gene assigned. KEGG R03026; MetaNetX MNXR97883.
- (R)-3-Hydroxybutanoyl-CoA <-> H2O + Crotonyl-CoA in the cytosol. (3R)-3-Hydroxybutanoyl-CoA hydro-lyase (EC 4.2.1.150), no gene assigned. KEGG R03027; MetaNetX MNXR107898.
- H+ + H2O + Crotonyl-CoA <-> 3-Hydroxybutanoyl-CoA in the cytosol. rxn03874 (EC 4.2.1.150), no gene assigned. KEGG R05595; MetaNetX MNXR109706.
- 2 NADH + Crotonyl-CoA + 2 Oxidizedferredoxin -> 2 NAD + Butyryl-CoA + 2 Reducedferredoxin in the cytosol. Butyryl-CoA dehydrogenase (Etf complex) (EC 1.3.1.109), encoded by NOEMGP_09925 or NOEMGP_10620 or NOEMGP_10705.
- NAD + (S)-3-Hydroxyhexadecanoyl-CoA <-> H+ + NADH + 3-Oxopalmitoyl-CoA in the cytosol. (S)-3-Hydroxyhexadecanoyl-CoA:NAD+ oxidoreductase (EC 1.1.1.35), encoded by NOEMGP_10635 or NOEMGP_14205 or NOEMGP_15045. KEGG R04737; MetaNetX MNXR100548.
- NAD + (S)-3-Hydroxydodecanoyl-CoA <-> H+ + NADH + 3-Oxododecanoyl-CoA in the cytosol. (S)-3-Hydroxydodecanoyl-CoA:NAD+ oxidoreductase (EC 1.1.1.35), encoded by NOEMGP_10635 or NOEMGP_14205 or NOEMGP_15045. KEGG R04741; MetaNetX MNXR100546.
- NAD + (S)-Hydroxydecanoyl-CoA <-> H+ + NADH + 3-Oxodecanoyl-CoA in the cytosol. (S)-Hydroxydecanoyl-CoA:NAD+ oxidoreductase (EC 1.1.1.35), encoded by NOEMGP_10635 or NOEMGP_14205 or NOEMGP_15045. KEGG R04743; MetaNetX MNXR100545.
- NAD + (S)-Hydroxyoctanoyl-CoA <-> H+ + NADH + 3-Oxooctanoyl-CoA in the cytosol. (S)-Hydroxyoctanoyl-CoA:NAD+ oxidoreductase (EC 1.1.1.35), encoded by NOEMGP_10635 or NOEMGP_14205 or NOEMGP_15045. KEGG R04745; MetaNetX MNXR100544.
- NAD + 3alpha,7alpha,24-Trihydroxy-5beta-cholestanoyl-CoA <-> H+ + NADH + 3alpha,7alpha-Dihydroxy-5beta-24-oxocholestanoyl-CoA in the cytosol. 3alpha,7alpha,24-trihydroxy-5beta-cholestanoyl-CoA:NAD+ oxidoreductase (EC 1.1.1.35), encoded by NOEMGP_10635 or NOEMGP_14205 or NOEMGP_15045. KEGG R04810; MetaNetX MNXR109134.
- NAD + 3alpha,7alpha,12alpha,24-Tetrahydroxy-5beta-cholestanoyl-CoA <-> H+ + NADH + 3alpha,7alpha,12alpha-Trihydroxy-5beta-24-oxocholestanoyl-CoA in the cytosol. 3alpha,7alpha,12alpha,24-tetrahydroxy-5beta-cholestanoyl-CoA:NAD+ oxidoreductase (EC 1.1.1.35), encoded by NOEMGP_10635 or NOEMGP_14205 or NOEMGP_15045. KEGG R04812; MetaNetX MNXR109136.
- NAD + (24R,25R)-3alpha,7alpha,12alpha,24-Tetrahydroxy-5beta-cholestan-26- oyl-CoA <-> H+ + NADH + 3alpha,7alpha,12alpha-Trihydroxy-5beta-24-oxocholestanoyl-CoA in the cytosol. 3alpha,7alpha,12alpha,24-tetrahydroxy-5beta-cholestanoyl-CoA:NAD+ oxidoreductase (EC 1.1.1.35), encoded by NOEMGP_10635 or NOEMGP_14205 or NOEMGP_15045.
- NADP + 6-Hydroxyhexanoate <-> H+ + NADPH + 6-Oxohexanoate in the cytosol. 6-Hydroxyhexanoate:NADP+ oxidoreductase (EC 1.1.1.2), encoded by NOEMGP_01005 or NOEMGP_01010 or NOEMGP_06640. KEGG R05231; MetaNetX MNXR109407.
- NAD + (Hydroxymethylphenyl)succinyl-CoA <-> H+ + NADH + Benzoylsuccinyl-CoA in the cytosol. (3S)-3-Hydroxyacyl-CoA:NAD+ oxidoreductase (EC 1.1.1.35), encoded by NOEMGP_10635 or NOEMGP_14205 or NOEMGP_15045. KEGG R05575; MetaNetX MNXR109693.
- H+ + NADH + 3-Oxoadipyl-CoA -> NAD + (3S)-3-Hydroxyadipyl-CoA in the cytosol. (S)-3-hydroxyacyl-CoA:NAD+ oxidoreductase (EC 1.1.1.35), encoded by NOEMGP_10635 or NOEMGP_14205 or NOEMGP_15045. KEGG R06941; MetaNetX MNXR100555.
- NAD + (S)-3-Hydroxyacyl-CoA <-> H+ + NADH + 3-Oxoacyl-CoA in the cytosol. (3S)-3-Hydroxyacyl-CoA:NAD+ oxidoreductase (EC 1.1.1.35), encoded by NOEMGP_10635 or NOEMGP_14205 or NOEMGP_15045. KEGG R01778; MetaNetX MNXR100551.
- H+ + NADH + 3-Oxotetradecanoyl-CoA -> NAD + (S)-3-Hydroxytetradecanoyl-CoA in the cytosol. (S)-3-Hydroxytetradecanoyl-CoA:NAD+ oxidoreductase (EC 1.1.1.35), encoded by NOEMGP_10635 or NOEMGP_14205 or NOEMGP_15045. KEGG R04739; MetaNetX MNXR100547.
- NAD + 3-Hydroxy-OPC8-CoA <-> H+ + NADH + 3-Oxo-OPC8-CoA in the cytosol. rxn07680 (EC 1.1.1.35), encoded by NOEMGP_10635 or NOEMGP_14205 or NOEMGP_15045. KEGG R07890; MetaNetX MNXR111473.
- NAD + 3-Hydroxy-OPC6-CoA <-> H+ + NADH + 3-Oxo-OPC6-CoA in the cytosol. rxn07684 (EC 1.1.1.35), encoded by NOEMGP_10635 or NOEMGP_14205 or NOEMGP_15045. KEGG R07894; MetaNetX MNXR111477.
- NAD + 3-Hydroxy-OPC4-CoA <-> H+ + NADH + 3-Oxo-OPC4-CoA in the cytosol. rxn07688 (EC 1.1.1.35), encoded by NOEMGP_10635 or NOEMGP_14205 or NOEMGP_15045. KEGG R07898; MetaNetX MNXR111481.
- NAD + 3-Hydroxy-5-methylhex-4-enoyl-CoA <-> H+ + NADH + 5-Methyl-3-oxo-4-hexenoyl-CoA in the cytosol. 3-hydroxy-5-methylhex-4-enoyl-CoA:NAD+ oxidoreductase (EC 1.1.1.35), encoded by NOEMGP_10635 or NOEMGP_14205 or NOEMGP_15045. KEGG R08094; MetaNetX MNXR111673.
- NAD + (S)-3-Hydroxyoctadecanoyl-CoA -> H+ + NADH + 3-Oxostearoyl-CoA in the cytosol. 3-hydroxyacyl-CoA dehydrogenase (3-oxooctadecanoyl-CoA) (EC 1.1.1.35), encoded by NOEMGP_10635 or NOEMGP_14205 or NOEMGP_15045.
- NAD + (2R)-3-hydroxy-2-methylpropanoate <-> H+ + NADH + (2S)-2-methyl-3-oxopropanoate in the cytosol. 3-Hydroxy-2-methylpropanoate:NAD+ oxidoreductase (EC 1.1.1.35), encoded by NOEMGP_10635 or NOEMGP_14205 or NOEMGP_15045.